KBase model GCF_000008485.1, a genome-scale metabolic model of Legionella pneumophila subsp. pneumophila str. Philadelphia 1: subsystems with one or two reactions
The model file names no subsystems; reactions are grouped by the subsystem or pathway that their identifiers have in BiGG, VMH, KEGG or MetaCyc, so a group may be only a fragment of its pathway.

Biosynthesis of siderophore group nonribosomal peptides
1. Isochorismate pyruvate-hydrolase (rxn02177_c0), EC 3.3.2.1
   H2O + Isochorismate -> Pyruvate + 2,3-Dihydroxy-2,3-dihydrobenzoate  (cytosol)
   Genes: lpg0904

Methane metabolism
1. ATP:D-fructose-6-phosphate 1-phosphotransferase (rxn00545_c0), EC 2.7.1.11
   ATP + D-fructose-6-phosphate <-> ADP + H+ + D-fructose-1,6-bisphosphate  (cytosol)
   Genes: lpg1913
2. D-fructose-1,6-bisphosphate D-glyceraldehyde-3-phosphate-lyase (glycerone-phosphate-forming) (rxn00786_c0), EC 4.1.2.13
   D-fructose-1,6-bisphosphate <-> Glycerone-phosphate + Glyceraldehyde3-phosphate  (cytosol)
   Genes: lpg0470

superpathway of (Kdo)2-lipid A biosynthesis
1. D-arabinose-5-phosphate aldose-ketose-isomerase (rxn01117_c0), EC 5.3.1.13
   D-Arabinose5-phosphate <-> D-Ribulose5-phosphate  (cytosol)
   Genes: lpg0840

(aminomethyl)phosphonate degradation
1. diphosphate phosphohydrolase (rxn00001_c0), EC 3.6.1.1
   H2O + PPi -> 2 Phosphate + H+  (cytosol)
   Genes: lpg2764

Methionine Metabolism
1. L-Serine hydro-lyase (adding homocysteine) (rxn00953_c0), EC 4.2.1.22
   L-Serine + Homocysteine <-> H2O + Cystathionine  (cytosol)
   Genes: lpg2951

Lipid A-core biosynthesis (E. coli K-12)
1. heptosyltransferase I (LPS core synthesis) (rxn08710_c0), EC 2.4.-.-
   3 H+ + kdo2-lipid a + ADP-L-glycero-D-manno-heptose <-> ADP + heptosyl-kdo2-lipidA  (cytosol)
   Genes: lpg2695
2. heptosyltransferase II (LPS core synthesis) (rxn08711_c0), EC 2.-.-.-
   ADP-L-glycero-D-manno-heptose + heptosyl-kdo2-lipidA -> ADP + heptosyl-heptosyl-kdo2-lipidA  (cytosol)

Taurine and hypotaurine metabolism
1. ATP:acetate phosphotransferase (rxn00225_c0), EC 2.7.2.1, 2.7.2.15
   ATP + Acetate <-> ADP + Acetylphosphate  (cytosol)
   Genes: lpg2262
2. acetyl-CoA:phosphate acetyltransferase (rxn00173_c0), EC 2.3.1.8
   Phosphate + Acetyl-CoA <-> CoA + Acetylphosphate  (cytosol)
   Genes: lpg2261

Purine and Pyrimidine Biosynthesis
1. dihydroorotic acid (menaquinone-8) (rxn08336_c0), EC 1.3.3.1
   S-Dihydroorotate + Menaquinone 8 -> Orotate + Menaquinol 8  (cytosol)
   Genes: lpg1821

Cyanoamino acid metabolism
1. (5-Glutamyl)-peptide:amino-acid 5-glutamyltransferase (rxn02791_c0), EC 2.3.2.2
   L-Glutamate + L-3-Cyanoalanine <-> H2O + gamma-Glutamyl-beta-cyanoalanine  (cytosol)
   Genes: lpg0549

Teichoic acid biosynthesis
1. trans-hexaprenyltranstransferase (rxn03891_c0), EC 2.5.1.-, 2.5.1.30
   Isopentenyldiphosphate + all-trans-Hexaprenyl diphosphate -> PPi + H+ + all-trans-Heptaprenyl diphosphate  (cytosol)
   Genes: lpg2656

superpathway of phospholipid biosynthesis I (bacteria)
1. acyl-CoA:sn-glycerol-3-phosphate 1-O-acyltransferase (rxn10204_c0), EC 2.3.1.15
   Glycerol-3-phosphate + strcoa -> CoA + 1-octadecanoyl-sn-glycerol 3-phosphate  (cytosol)
   Genes: lpg2356 and lpg1392

Carbon fixation in photosynthetic organisms
1. Sedoheptulose 1,7-bisphosphate D-glyceraldehyde-3-phosphate-lyase (rxn01334_c0), EC 4.1.2.-, 4.1.2.13
   Sedoheptulose 1,7-bisphosphate <-> Glycerone-phosphate + D-Erythrose4-phosphate  (cytosol)
   Genes: lpg0470
2. D-Fructose 6-phosphate:D-glyceraldehyde-3-phosphate glycolaldehyde transferase (rxn00785_c0), EC 2.2.1.1
   D-fructose-6-phosphate + Glyceraldehyde3-phosphate <-> D-Xylulose5-phosphate + D-Erythrose4-phosphate  (cytosol)
   Genes: lpg0139

Peptidoglycan Metabolism
1. Undecaprenyl-diphospho-N-acetylmuramoyl-(N-acetylglucosamine)- (rxn03406_c0), EC 6.3.1.2
   ATP + NH3 + Undecaprenyl-diphospho-N-acetylmuramoyl-(N-acetylglucosamine)-L-alanyl-D-glutamyl-L-lysyl-D-alanyl-D-alanine -> ADP + Phosphate + H+ + Undecaprenyl-diphospho-N-acetylmuramoyl-(N-acetylglucosamine)-L-alanyl-D-glutaminyl-L-lysyl-D-alanyl-D-alanine  (cytosol)
   Genes: lpg1364

Aminobenzoate degradation
1. Acylamide aminohydrolase (rxn03869_c0), EC 3.5.1.4
   H2O + Benzamide -> NH3 + Benzoate  (cytosol)
   Genes: lpg0007
2. 4-Nitrophenyl phosphate phosphohydrolase (rxn02166_c0), EC 3.1.3.1, 3.1.3.2, 3.1.3.41
   H2O + 4-Nitrophenyl phosphate -> Phosphate + PNP  (cytosol)
   Genes: lpg1852

Galactose metabolism
1. ATP:D-tagatose-6-phosphate 1-phosphotransferase (rxn02314_c0), EC 2.7.1.11, 2.7.1.144, 2.7.1.56
   ATP + D-Tagatose 6-phosphate <-> ADP + H+ + D-Tagatose 1,6-biphosphate  (cytosol)
   Genes: lpg1913
2. UDPglucose 4-epimerase (rxn00214_c0), EC 5.1.3.2
   UDP-glucose <-> UDP-galactose  (cytosol)
   Genes: lpg0761

superoxide radicals degradation
1. Superoxide:superoxide oxidoreductase (rxn00206_c0), EC 1.15.1.1
   2 H+ + 2 O2- -> O2 + H2O2  (cytosol)
   Genes: lpg2967 or lpg2348

superpathway of chorismate metabolism
1. GTP 7,8-8,9-dihydrolase (rxn00299_c0), EC 3.5.4.16
   H2O + GTP -> Formate + H+ + 7,8-Dihydroneopterin 3'-triphosphate  (cytosol)
   Genes: lpg2766
2. 1,4-dihydroxy-2-naphthoate octaprenyltransferase (rxn08333_c0), EC 2.5.1.74
   1-4-Dihydroxy-2-naphthoate + Farnesylfarnesylgeraniol -> CO2 + PPi + 2-Demethylmenaquinol 8  (cytosol)

Nitrogen metabolism
1. carbonate hydro-lyase (carbon-dioxide-forming) (rxn00102_c0), EC 4.2.1.1
   H+ + H2CO3 <-> H2O + CO2  (cytosol)
   Genes: lpg0697 and lpg2500 and lpg2194

Citric Acid Cycle
1. fumarate reductase (rxn08527_c0), EC 1.3.99.1
   Fumarate + Menaquinol 8 <-> Succinate + Menaquinone 8  (cytosol)
   Genes: lpg0530 or (lpg0528 and lpg0529) or (lpg0531 and lpg0530)
2. fumarate reductase (rxn08528_c0), EC 1.3.99.1
   Fumarate + 2-Demethylmenaquinol 8 <-> Succinate + 2-Demethylmenaquinone 8  (cytosol)
   Genes: lpg0530 or (lpg0528 and lpg0529) or (lpg0531 and lpg0530)

Tyrosine metabolism
1. Tyramine:oxygen oxidoreductase(deaminating)(flavin-containing) (rxn01715_c0), EC 1.4.3.21, 1.4.3.4, 1.4.3.6
   H2O + O2 + Tyramine -> NH3 + H2O2 + 4-Hydroxyphenylacetaldehyde  (cytosol)
   Genes: lpg2910

Oxidoreduction of electron transfer metabolites
1. NADH dehydrogenase (ubiquinone-8 & 3.5 protons) (rxn10122_c0), EC 1.6.5.3
   NADH [cytosol] + 4.5 H+ [cytosol] + Ubiquinone-8 [cytosol] <-> NAD [cytosol] + 3.5 H+ [extracellular space] + Ubiquinol-8 [cytosol]
   Genes: lpg2782 and lpg2778 and lpg2787 and lpg2785 and lpg2781 and lpg2776 and lpg2780 and lpg2788 and lpg2786 and lpg2784 and lpg2783 and lpg2779 and lpg2777 and lpg2789

Starch and sucrose metabolism
1. beta-D-Glucose 1-phosphate 1,6-phosphomutase (rxn01967_c0), EC 5.4.2.6
   beta-D-Glucose 1-phosphate <-> beta-D-Glucose 6-phosphate  (cytosol)
   Genes: lpg1092

rubber biosynthesis
1. Farnesyl diphosphate:Isopentenyl diphosphate farnesyl cistransferase (rxn03843_c0), EC 2.5.1.-
   Isopentenyldiphosphate + Farnesyldiphosphate -> PPi + H+ + trans,trans,cis-Geranylgeranyl diphosphate  (cytosol)
   Genes: lpg0503

Valine, leucine and isoleucine biosynthesis
1. 3-Isopropylmalate:NAD+ oxidoreductase (rxn03062_c0), EC 1.1.1.85
   NAD + 3-Isopropylmalate <-> NADH + H+ + 2-isopropyl-3-oxosuccinate  (cytosol)
   Genes: lpg2683
2. L-Isoleucine:NAD+ oxidoreductase(deaminating) (rxn01573_c0), EC 1.4.1.9
   H2O + NAD + L-Isoleucine <-> NADH + NH3 + H+ + 3MOP  (cytosol)
   Genes: lpg2276

ATP biosynthesis
1. F(1)-ATPase (rxn10042_c0), EC 3.6.3.14, 7.1.2.2
   ADP [cytosol] + Phosphate [cytosol] + 4 H+ [extracellular space] <-> H2O [cytosol] + ATP [cytosol] + 3 H+ [cytosol]
   Genes: lpg2983 and lpg2981 and lpg2984 and lpg2985 and lpg2982

Butanoate metabolism
1. Acetoacetate:CoA ligase (AMP-forming) (rxn00988_c0), EC 6.2.1.16
   ATP + CoA + Acetoacetate -> PPi + AMP + H+ + Acetoacetyl-CoA  (cytosol)
   Genes: lpg1831 or (lpg2229 and lpg0597 and lpg1127 and lpg2230 and lpg0953 and lpg1554)

aerobic respiration I (cytochrome c)
1. dihydronicotinamide adenine dinucleotide-coenzyme Q reductase (rxn08975_c0), EC 1.6.5.2, 1.6.5.3, 1.6.5.9
   NADH + H+ + Ubiquinone-8 -> NAD + Ubiquinol-8  (cytosol)
   Genes: lpg0671 or lpg0222
2. fumarate reductase complex (i.e. FRD, involved in anaerobic respiration, repressed in aerobic respiration) (rxn09272_c0), EC 1.3.5.1, 1.3.99.1
   Succinate + Ubiquinone-8 <-> Fumarate + Ubiquinol-8  (cytosol)
   Genes: lpg0530 or (lpg0528 and lpg0529) or (lpg0531 and lpg0530)

ophiobolin F biosynthesis
1. geranylgeranyl-diphosphate:isopentenyl-diphosphate transtransferase (rxn05287_c0), EC 2.5.1.81
   Isopentenyldiphosphate + Geranylgeranyl diphosphate -> PPi + H+ + pendp  (cytosol)
   Genes: lpg2656

enterobacterial common antigen biosynthesis
1. UDP-N-acetyl-D-glucosamine:undecaprenyl-phosphate N-acetyl-D-glucosamine phosphotransferase (rxn08040_c0), EC 2.7.8.33
   UDP-N-acetylglucosamine + Undecaprenylphosphate <-> UMP + Undecaprenyl diphospho N-acetyl-glucosamine  (cytosol)
   Genes: lpg0762

Quinone Biosynthesis
1. PPTT (rxn03892_c0), EC 2.5.1.-, 2.5.1.33
   Isopentenyldiphosphate + pendp -> PPi + H+ + all-trans-Hexaprenyl diphosphate  (cytosol)
   Genes: lpg2656

Transport, extracellular
1. phosphate transport in/out via three Na+ symporter (rxn05313_c0), EC 2.A.58.-.-
   Phosphate [extracellular space] + 3 Na+ [extracellular space] <-> Phosphate [cytosol] + 3 Na+ [cytosol]
   Genes: lpg0021
2. calcium transport in/out via proton antiporter (rxn05514_c0), EC 2.A.19.-.-
   Ca2+ [extracellular space] + H+ [cytosol] -> Ca2+ [cytosol] + H+ [extracellular space]

long-chain fatty acid activation
1. acyl-coenzyme A ligase (rxn09449_c0), EC 6.2.1.3
   ATP + CoA + ocdca -> PPi + AMP + H+ + strcoa  (cytosol)
   Genes: lpg2229 and lpg0597 and lpg1127 and lpg2230 and lpg0953 and lpg1554
2. acyl-coenzyme A ligase (rxn05736_c0), EC 6.2.1.3
   ATP + CoA + Myristic acid -> PPi + AMP + H+ + Myristoyl-CoA  (cytosol)
   Genes: lpg2229 and lpg0597 and lpg1127 and lpg2230 and lpg0953 and lpg1554

Valine, leucine, and isoleucine metabolism
1. 3-Hydroxy-2-methylpropanoate:NAD+ oxidoreductase (rxn01480_c0), EC 1.1.1.31
   NAD + 3-Hydroxyisobutyrate <-> NADH + H+ + 3-Oxo-2-methylpropanoate  (cytosol)
   Genes: lpg0128 or (lpg1596 and lpg1352)

Central Metabolism
1. 2-oxoglutarate synthase (rev) (rxn05939_c0), EC 1.2.7.3
   CO2 + H+ + Succinyl-CoA + Reducedferredoxin <-> CoA + 2-Oxoglutarate + Oxidizedferredoxin  (cytosol)
   Genes: lpg0947 or lpg0948

Carbon fixation pathways in prokaryotes
1. Succinate:(acceptor) oxidoreductase (rxn00288_c0), EC 1.3.99.1
   Fumarate + FADH2 -> FAD + Succinate + H+  (cytosol)
   Genes: lpg0528 or lpg0529 or (lpg0531 and lpg0530)

superpathway of cytosolic glycolysis (plants), pyruvate dehydrogenase and TCA cycle
1. 2-Oxoglutarate dehydrogenase complex (rxn08094_c0), EC 1.2.1.M9, 1.2.4.2, 1.8.1.4
   NAD + CoA + 2-Oxoglutarate <-> NADH + CO2 + Succinyl-CoA  (cytosol)
   Genes: lpg0532 or lpg0533

Styrene degradation
1. AMID5 (rxn03839_c0), EC 3.5.1.4
   H2O + Acrylamide -> NH3 + Acrylate  (cytosol)
   Genes: lpg0007

Inositol Metabolism
1. rxn03931 (rxn03931_c0), EC 3.7.1.-
   H2O + DKDI -> H+ + DKH  (cytosol)
   Genes: lpg1650

Nucleotide Metabolism
1. adenylate kinase (Inorganic triphosphate) (rxn10052_c0)
   AMP + Triphosphate <-> ADP + PPi  (cytosol)
   Genes: lpg1411

arsenic detoxification (mammals)
1. arsenite transporter via uniport (rxn05507_c0)
   Arsenite [cytosol] <-> Arsenite [extracellular space]
   Genes: lpg2876

superpathway of histidine, purine, and pyrimidine biosynthesis
1. (S)-dihydroorotate:quinone oxidoreductase (rxn08335_c0), EC 1.3.3.1, 1.3.5.2
   S-Dihydroorotate + Ubiquinone-8 -> Orotate + Ubiquinol-8  (cytosol)
   Genes: lpg1821

Transport, Outer Membrane Porin
1. Potassium uptake (rxn05206_c0), EC 1.A.1.-.-
   K+ [extracellular space] <-> K+ [cytosol]
   Genes: lpg1479 and lpg1561

sedoheptulose bisphosphate bypass
1. ATP:Sedoheptulose 7-phosphate 1-phosphotransferase (rxn01343_c0), EC 2.7.1.11
   ATP + Sedoheptulose7-phosphate <-> ADP + H+ + Sedoheptulose 1,7-bisphosphate  (cytosol)
   Genes: lpg1913

pyruvate fermentation to ethanol II
1. pyruvate carboxy-lyase (acetaldehyde-forming) (rxn00168_c0), EC 4.1.1.1
   Pyruvate + H+ <-> CO2 + Acetaldehyde  (cytosol)
   Genes: lpg1155

pentose phosphate pathway (oxidative branch) I
1. D-glucose-6-phosphate:NADP+ 1-oxidoreductase (rxn00604_c0), EC 1.1.1.363, 1.1.1.49
   NADP + D-glucose-6-phosphate <-> NADPH + H+ + 6-phospho-D-glucono-1-5-lactone  (cytosol)
   Genes: lpg0416

Fatty acid activation
1. fatty-acid--CoA ligase (octadecenoate) (rxn09448_c0)
   ATP + CoA + octadecenoate -> PPi + AMP + Octadecenoyl-CoA  (cytosol)
   Genes: lpg2229 and lpg0597 and lpg1127 and lpg2230 and lpg0953 and lpg1554

Threonine and Lysine Metabolism
1. diaminopimelate dehydrogenase (rxn10484_c0)
   NADPH + NH3 + 2 H+ + tetrahydrodipicolinate -> NADP + meso-2,6-Diaminopimelate  (cytosol)

Fatty acid synthesis
1. b-ketoacyl synthetase (n-C18:1) (rxn10030_c0)
   15 NADPH + Acetyl-CoA + 22 H+ + 8 Malonyl-CoA -> 7 H2O + 15 NADP + 9 CoA + 8 CO2 + octadecenoate  (cytosol)

Toluene degradation
1. 4-hydroxybenzaldehyde:NAD+ oxidoreductase (rxn00957_c0), EC 1.2.1.28, 1.2.1.64
   H2O + NAD + p-Hydroxybenzaldehyde -> NADH + 2 H+ + 4-Hydroxybenzoate  (cytosol)

L-lysine biosynthesis I
1. L-Aspartate-4-semialdehyde hydro-lyase (adding pyruvate and cyclizing) (rxn01644_c0), EC 4.2.1.52
   Pyruvate + L-Aspartate4-semialdehyde -> 2 H2O + H+ + Dihydrodipicolinate  (cytosol)

Lipids
1. b-ketoacyl synthetase (n-C14:0) (rxn05744_c0)
   12 NADPH + Acetyl-CoA + 17 H+ + 6 Malonyl-CoA -> 5 H2O + 12 NADP + 7 CoA + 6 CO2 + Myristic acid  (cytosol)